Organism: Homo sapiens
Category: Metabolic

Description:
A triglyceride (TG, triacylglycerol, TAG, or triacylglyceride) is an ester derived from glycerol and three fatty acids. Triglycerides are the main constituents of body fat in humans and other animals, as well as vegetable fat. They are also present in the blood to enable the bidirectional transference of adipose fat and blood glucose from the liver, and are a major component of human skin oils. (Wikipedia) De novo biosynthesis of triglycerides is also known as the phosphatidic acid pathway, and it is mainly associated with the liver and adipose tissue. All membrane-localized enzymes are coloured dark green in the image. First, dihydroxyacetone phosphate (or glycerone phosphate) from glycolysis is used by the cytosolic enzyme glycerol-3-phosphate dehydrogenase [NAD(+)] to synthesize sn-glycerol 3-phosphate. Second, the mitochondrial outer membrane enzyme glycerol-3-phosphate acyltransferase esterifies an acyl-group to the sn-1 position of sn-glycerol 3-phosphate to form 1-acyl-sn-glycerol 3-phosphate (lysophosphatidic acid or LPA). The next three steps are localized to the endoplasmic reticulum membrane. The enzyme 1-acyl-sn-glycerol-3-phosphate acyltransferase converts LPA into phosphatidic acid (1,2-diacyl-sn-glycerol 3-phosphate) by esterifying an acyl-group to the sn-2 position of the glycerol backbone. Next, magnesium-dependent phosphatidate phosphatase catalyzes the conversion of phosphatidic acid into diacylglycerol. Last, the enzyme diacylglycerol O-acyltransferase synthesizes triacylglycerol from diacylglycerol and a fatty acyl-CoA.

Steps:
1. NADH + Dihydroxyacetone phosphate + Hydrogen Ion => NAD + Glycerol 3-phosphate; enzyme: Glycerol-3-phosphate dehydrogenase [NAD(+)], cytoplasmic (GPD1)
2. Eicosanoyl-CoA + Glycerol 3-phosphate => Coenzyme A + LPA(20:0/0:0); enzyme: Glycerol-3-phosphate acyltransferase 1, mitochondrial (GPAM)
3. LPA(20:0/0:0) + Anteisopentacosanoyl-CoA => Coenzyme A + PA(20:0/a-25:0); enzyme: 1-acyl-sn-glycerol-3-phosphate acyltransferase alpha (AGPAT1)
4. Water + PA(20:0/a-25:0) => DG(20:0/a-25:0/0:0) + Phosphate; enzyme: Phosphatidate phosphatase LPIN1 (LPIN1)
5. DG(20:0/a-25:0/0:0) + Lauroyl-CoA => Coenzyme A + TG(20:0/a-25:0/12:0); enzyme: Diacylglycerol O-acyltransferase 1 (DGAT1)

Linked pathways:
Glycolysis via Dihydroxyacetone phosphate

Proteins:
Glycerol-3-phosphate acyltransferase 1, mitochondrial (GPAM, Q9HCL2); Glycerol-3-phosphate dehydrogenase [NAD(+)], cytoplasmic (GPD1, P21695); 1-acyl-sn-glycerol-3-phosphate acyltransferase alpha (AGPAT1, Q99943); Diacylglycerol O-acyltransferase 1 (DGAT1, O75907); Phosphatidate phosphatase LPIN1 (LPIN1, Q14693)

Metabolites:
Anteisopentacosanoyl-CoA; Coenzyme A; DG(20:0/a-25:0/0:0); Dihydroxyacetone phosphate; Eicosanoyl-CoA; Glycerol 3-phosphate; Hydrogen Ion; LPA(20:0/0:0); Lauroyl-CoA; NAD; NADH; PA(20:0/a-25:0); Phosphate; TG(20:0/a-25:0/12:0); Water

References:
PMID 18238778, PMID 21873652, PMID 16214399, PMID 8944226, PMID 24549054, PMID 7772607, PMID 14702039, PMID 17974005

Pathway: De Novo Triacylglycerol Biosynthesis TG(20:0/a-25:0/12:0) (SMP0034042, PW034944)